Phosphatidylcholine/Phosphatidylethanolamine Biosynthesis PC(14:0/18:1(9Z)) | PE(14:0/18:1(9Z)) (SMP0100283, PW101311)

Organism: Drosophila melanogaster
Category: Metabolite Pathway / Metabolic

Description:
Phosphatidylcholines (PC) are a class of phospholipids that incorporate a phosphocholine headgroup into a diacylglycerol backbone. They are the most abundant phospholipid in eukaryotic cell membranes and has both structural and signalling roles. In eukaryotes, there exist two phosphatidylcholine biosynthesis pathways: the Kennedy pathway and the methylation pathway. The Kennedy pathway begins with the direct phosphorylation of free choline into phosphocholine followed by conversion into CDP-choline and subsequently phosphatidylcholine. It is the major synthesis route in animals. In the visualization, all enzymes that are dark green in colour are membrane-localized. The first reaction of the Kennedy pathway involves the cytosol-localized enzyme choline/ethanolamine kinase catalyzing the conversion of choline into phosphocholine. Second, choline-phosphate cytidylyltransferase, localized to the endoplasmic reticulum membrane, catalyzes the conversion of phosphocholine to CDP-choline. Last, choline/ethanolaminephosphotransferase catalyzes phosphatidylcholine biosynthesis from CDP-choline. A parallel Kennedy pathway forms phosphatidylethanolamine from ethanolamine. Phosphatidylethanolamines (PE) are a class of phospholipids that incorporate a phosphoric acid headgroup into a diacylglycerol backbone. They are the second most abundant phospholipid in eukaryotic cell membranes, and contrary to phosphatidylcholine, they are concentrated with phosphatidylserine in the cell membrane's inner leaflet. Phosphatidylethanolamine is also synthesized from phosphatidylserine at the mitochondrial inner membrane by phosphatidylserine decarboxylase. Phosphatidylserine, itself, is synthesized using a base-exchange reaction with phosphatidylcholine. This reaction is catalyzed by phosphatidylserine synthase which is located in the endoplasmic reticulum membrane.

Steps:
1. Ethanolamine + Adenosine triphosphate => Adenosine diphosphate + Hydrogen Ion + O-Phosphoethanolamine; catalysed by Ethanolamine kinase (eas)
2. Cytidine triphosphate + O-Phosphoethanolamine => CDP-Ethanolamine + Pyrophosphate; catalysed by Phosphoethanolamine cytidylyltransferase, isoform D (Pect); EC 2.7.7.14
3. CDP-Ethanolamine + DG(14:0/18:1(9Z)/0:0) => Cytidine monophosphate + PE(14:0/18:1(9Z)); catalysed by Bb in a boxcar, isoform B (bbc)
4. Transport: PE(14:0/18:1(9Z)) [Endoplasmic Reticulum Membrane] => PE(14:0/18:1(9Z)) [Mitochondrial Inner Membrane]
5. Transport: PS(14:0/18:1(9Z)) [Endoplasmic Reticulum Membrane] => PS(14:0/18:1(9Z)) [Mitochondrial Inner Membrane]
6. PS(14:0/18:1(9Z)) => Carbon dioxide + PE(14:0/18:1(9Z)); catalysed by Phosphatidylserine decarboxylase proenzyme, mitochondrial (Pisd)
7. Choline + Adenosine triphosphate => Adenosine diphosphate + Phosphorylcholine; catalysed by CG2201, isoform E (CG2201)
8. Cytidine triphosphate + Phosphorylcholine => CDP-Choline + Pyrophosphate; catalysed by CTP:phosphocholine cytidylyltransferase 1, isoform A (Pcyt1); EC 2.7.7.15
9. DG(14:0/18:1(9Z)/0:0) + CDP-Choline => Cytidine monophosphate + Hydrogen Ion + PC(14:0/18:1(9Z)); catalysed by Bb in a boxcar, isoform B (bbc)
10. L-Serine + PC(14:0/18:1(9Z)) => PS(14:0/18:1(9Z)) + Choline; catalysed by CG4825, isoform A (Pss); EC 2.7.8.-

Proteins:
CG4825, isoform A (Pss, Q9VPD3); Ethanolamine kinase (eas, P54352); CG2201, isoform E (CG2201, Q2PDP3); Phosphatidylserine decarboxylase proenzyme, mitochondrial (Pisd, Q9VCE0); CTP:phosphocholine cytidylyltransferase 1, isoform A (Pcyt1, Q7K4C7); Phosphoethanolamine cytidylyltransferase, isoform D (Pect, Q86PD6); Bb in a boxcar, isoform B (bbc, A1Z9E0)

Metabolites:
Adenosine diphosphate; Adenosine triphosphate; CDP-Choline; CDP-Ethanolamine; Carbon dioxide; Choline; Cytidine monophosphate; Cytidine triphosphate; DG(14:0/18:1(9Z)/0:0); Ethanolamine; Hydrogen Ion; L-Serine; O-Phosphoethanolamine; PC(14:0/18:1(9Z)); PE(14:0/18:1(9Z)); PS(14:0/18:1(9Z)); Phosphorylcholine; Pyrophosphate

References:
PMID 21676256, PMID 10731132, PMID 12537568, PMID 12537572, PMID 7923374